Glycerol Metabolism (SMP0435829)

Organism: Escherichia coli (strain K12)
Category: Metabolite Pathway / Metabolic

Description:
Glycerol metabolism starts with glycerol is introduced into the cytoplasm through a glycerol channel GlpF Glycerol is then phosphorylated through an ATP mediated glycerol kinase resulting in a Glycerol 3-phosphate. This compound can also be obtained through a glycerophosphodiester reacting with water through a glycerophosphoryl diester phosphodiesterase or it can also be introduced into the cytoplasm through a glycerol-3-phosphate:phosphate antiporter. Glycerol 3-phosphate is then metabolized into a dihydroxyacetone phosphate in both aerobic or anaerobic conditions. In anaerobic conditions the metabolism is done through the reaction of glycerol 3-phosphate with a menaquinone mediated by a glycerol-3-phosphate dehydrogenase protein complex. In aerobic conditions, the metabolism is done through the reaction of glycerol 3-phosphate with ubiquinone mediated by a glycerol-3-phosphate dehydrogenase [NAD(P]+]. Dihydroxyacetone phosphate is then introduced into the fructose metabolism by turning a dihydroxyacetone into an isomer through a triosephosphate isomerase resulting in a D-glyceraldehyde 3-phosphate which in turn reacts with a phosphate through a NAD dependent Glyceraldehyde 3-phosphate dehydrogenase resulting in a glyceric acid 1,3-biphosphate. This compound is desphosphorylated by a phosphoglycerate kinase resulting in a 3-phosphoglyceric acid.This compound in turn can either react with a 2,3-bisphosphoglycerate-independent phosphoglycerate mutase or a 2,3-bisphosphoglycerate-independent phosphoglycerate mutase resulting in a 2-phospho-D-glyceric acid. This compound interacts with an enolase resulting in a phosphoenolpyruvic acid and water. Phosphoenolpyruvic acid can react either through a AMP driven phosphoenoylpyruvate synthase or a ADP driven pyruvate kinase protein complex resulting in a pyruvic acid. Pyruvic acid reacts with CoA through a NAD driven pyruvate dehydrogenase complex resulting in a carbon dioxide and a Acetyl-CoA which gets incorporated into the TCA cycle pathway.

References:
PMID 10986273, PMID 1400248, PMID 8346018, PMID 6327623, PMID 2843822, PMID 7610040, PMID 9278503, PMID 16738553, PMID 2546007, PMID 7665460, PMID 8564363, PMID 8905232, PMID 4942326, PMID 2513001, PMID 16516921, PMID 2674937, PMID 9023191